# Cardiolipin Biosynthesis CL(12:0/17:0/20:0/i-22:0) (SMP0190953)

Organism: Homo sapiens
Category: Metabolite Pathway / Metabolic

## Summary
Cardiolipin (CL) is an important component of the inner mitochondrial membrane where it constitutes about 20% of the total lipid composition. It is essential for the optimal function of numerous enzymes that are involved in mitochondrial energy metabolism (Wikipedia). Cardiolipin biosynthesis occurs mainly in the mitochondria, but there also exists an alternative synthesis route for CDP-diacylglycerol that takes place in the endoplasmic reticulum. This second route may supplement this pathway. All membrane-localized enzymes are coloured dark green in the image. First, dihydroxyacetone phosphate (or glycerone phosphate) from glycolysis is used by the cytosolic enzyme glycerol-3-phosphate dehydrogenase [NAD(+)] to synthesize sn-glycerol 3-phosphate. Second, the mitochondrial outer membrane enzyme glycerol-3-phosphate acyltransferase esterifies an acyl-group to the sn-1 position of sn-glycerol 3-phosphate to form 1-acyl-sn-glycerol 3-phosphate (lysophosphatidic acid or LPA). Third, the enzyme 1-acyl-sn-glycerol-3-phosphate acyltransferase converts LPA into phosphatidic acid (PA or 1,2-diacyl-sn-glycerol 3-phosphate) by esterifying an acyl-group to the sn-2 position of the glycerol backbone. PA is then transferred to the inner mitochondrial membrane to continue cardiolipin synthesis. Fourth, magnesium-dependent phosphatidate cytidylyltransferase catalyzes the conversion of PA into CDP-diacylglycerol. Fifth, CDP-diacylglycerol--glycerol-3-phosphate 3-phosphatidyltransferase synthesizes phosphatidylglycerophosphate (PGP). Sixth, phosphatidylglycerophosphatase and protein-tyrosine phosphatase dephosphorylates PGP to form phosphatidylglycerol (PG). Last, cardiolipin synthase catalyzes the synthesis of cardiolipin by transferring a phosphatidyl group from a second CDP-diacylglycerol to PG. It requires a divalent metal cation cofactor.

## References
PMID 16678169, PMID 21173190, PMID 22409430, PMID 18238778, PMID 24549054, PMID 7772607, PMID 14702039, PMID 17974005